SRR9205838.asm1 (Gibbons-Lab/2021_microbiome_course_data): Transport, Inner Membrane (part 1 of 2)
Organism: an organism or community that the file does not name
215 reactions and 78 genes.
The model file names no subsystems; reactions are grouped by the subsystem or pathway that their identifiers have in BiGG, VMH, KEGG or MetaCyc, so a group may be only a fragment of its pathway.

1. 1,2 diacylglycerol transport via flipping (periplasm to cytoplasm, n-C12:0)
   1,2-Diacyl-sn-glycerol (didodecanoyl, n-C12:0) [periplasm] → 1,2-Diacyl-sn-glycerol (didodecanoyl, n-C12:0) [cytosol]

2. 1,2 diacylglycerol transport via flipping (periplasm to cytoplasm, n-C14:0)
   1,2-Diacyl-sn-glycerol (ditetradecanoyl, n-C14:0) [periplasm] → 1,2-Diacyl-sn-glycerol (ditetradecanoyl, n-C14:0) [cytosol]

3. 1,2 diacylglycerol transport via flipping (periplasm to cytoplasm, n-C14:1)
   1,2-Diacyl-sn-glycerol (ditetradec-7-enoyl, n-C14:1) [periplasm] → 1,2-Diacyl-sn-glycerol (ditetradec-7-enoyl, n-C14:1) [cytosol]

4. 1,2 diacylglycerol transport via flipping (periplasm to cytoplasm, n-C16:0)
   1,2-Diacyl-sn-glycerol (dihexadecanoyl, n-C16:0) [periplasm] → 1,2-Diacyl-sn-glycerol (dihexadecanoyl, n-C16:0) [cytosol]

5. 1,2 diacylglycerol transport via flipping (periplasm to cytoplasm, n-C16:1)
   1,2-Diacyl-sn-glycerol (dihexadec-9-enoyl, n-C16:1) [periplasm] → 1,2-Diacyl-sn-glycerol (dihexadec-9-enoyl, n-C16:1) [cytosol]

6. 1,2 diacylglycerol transport via flipping (periplasm to cytoplasm, n-C18:0)
   1,2-Diacyl-sn-glycerol (dioctadecanoyl, n-C18:0) [periplasm] → 1,2-Diacyl-sn-glycerol (dioctadecanoyl, n-C18:0) [cytosol]

7. 1,2 diacylglycerol transport via flipping (periplasm to cytoplasm, n-C18:1)
   1,2-Diacyl-sn-glycerol (dioctadec-11-enoyl, n-C18:1) [periplasm] → 1,2-Diacyl-sn-glycerol (dioctadec-11-enoyl, n-C18:1) [cytosol]

8. 1,4-alpha-D-glucan transport via ABC system (periplasm)
   1,4-alpha-D-glucan [periplasm] + ATP [cytosol] + H2O [cytosol] → 1,4-alpha-D-glucan [cytosol] + ADP [cytosol] + H+ [cytosol] + Phosphate [cytosol]
   Genes: k141_105_33 or k141_156_13

9. 2 5 diketo D gluconate transport via proton symport  reversible  periplasm
   2,5-diketo-D-gluconate [periplasm] + H+ [periplasm] → 2,5-diketo-D-gluconate [cytosol] + H+ [cytosol]

10. 2-Acyl-sn-glycero-3-phosphoethanolamine (n-C12:0) transporter via facilitated diffusion (periplasm)
   2-Acyl-sn-glycero-3-phosphoethanolamine (n-C12:0) [periplasm] → 2-Acyl-sn-glycero-3-phosphoethanolamine (n-C12:0) [cytosol]

11. 2-Acyl-sn-glycero-3-phosphoethanolamine (n-C14:0) transporter via facilitated diffusion (periplasm)
   2-Acyl-sn-glycero-3-phosphoethanolamine (n-C14:0) [periplasm] → 2-Acyl-sn-glycero-3-phosphoethanolamine (n-C14:0) [cytosol]

12. 2-Acyl-sn-glycero-3-phosphoethanolamine (n-C14:1) transporter via facilitated diffusion (periplasm)
   2-Acyl-sn-glycero-3-phosphoethanolamine (n-C14:1) [periplasm] → 2-Acyl-sn-glycero-3-phosphoethanolamine (n-C14:1) [cytosol]

13. 2-Acyl-sn-glycero-3-phosphoethanolamine (n-C16:0) transporter via facilitated diffusion (periplasm)
   2-Acyl-sn-glycero-3-phosphoethanolamine (n-C16:0) [periplasm] → 2-Acyl-sn-glycero-3-phosphoethanolamine (n-C16:0) [cytosol]

14. 2-Acyl-sn-glycero-3-phosphoethanolamine (n-C16:1) transporter via facilitated diffusion (periplasm)
   2-Acyl-sn-glycero-3-phosphoethanolamine (n-C16:1) [periplasm] → 2-Acyl-sn-glycero-3-phosphoethanolamine (n-C16:1) [cytosol]

15. 2-Acyl-sn-glycero-3-phosphoethanolamine (n-C18:0) transporter via facilitated diffusion (periplasm)
   2-Acyl-sn-glycero-3-phosphoethanolamine (n-C18:0) [periplasm] → 2-Acyl-sn-glycero-3-phosphoethanolamine (n-C18:0) [cytosol]

16. 2-Acyl-sn-glycero-3-phosphoethanolamine (n-C18:1) transporter via facilitated diffusion (periplasm)
   2-Acyl-sn-glycero-3-phosphoethanolamine (n-C18:1) [periplasm] → 2-Acyl-sn-glycero-3-phosphoethanolamine (n-C18:1) [cytosol]

17. 2-Acyl-sn-glycero-3-phosphoglycerol (n-C12:0) transporter via facilitated diffusion (periplasm)
   2-Acyl-sn-glycero-3-phosphoglycerol (n-C12:0) [periplasm] → 2-Acyl-sn-glycero-3-phosphoglycerol (n-C12:0) [cytosol]

18. 2-Acyl-sn-glycero-3-phosphoglycerol (n-C14:0) transporter via facilitated diffusion (periplasm)
   2-Acyl-sn-glycero-3-phosphoglycerol (n-C14:0) [periplasm] → 2-Acyl-sn-glycero-3-phosphoglycerol (n-C14:0) [cytosol]

19. 2-Acyl-sn-glycero-3-phosphoglycerol (n-C14:1) transporter via facilitated diffusion (periplasm)
   2-Acyl-sn-glycero-3-phosphoglycerol (n-C14:1) [periplasm] → 2-Acyl-sn-glycero-3-phosphoglycerol (n-C14:1) [cytosol]

20. 2-Acyl-sn-glycero-3-phosphoglycerol (n-C16:1) transporter via facilitated diffusion (periplasm)
   2-Acyl-sn-glycero-3-phosphoglycerol (n-C16:1) [periplasm] → 2-Acyl-sn-glycero-3-phosphoglycerol (n-C16:1) [cytosol]

21. 2-Acyl-sn-glycero-3-phosphoglycerol (n-C18:0) transporter via facilitated diffusion (periplasm)
   2-Acyl-sn-glycero-3-phosphoglycerol (n-C18:0) [periplasm] → 2-Acyl-sn-glycero-3-phosphoglycerol (n-C18:0) [cytosol]

22. 2-Acyl-sn-glycero-3-phosphoglycerol (n-C18:1) transporter via facilitated diffusion (periplasm)
   2-Acyl-sn-glycero-3-phosphoglycerol (n-C18:1) [periplasm] → 2-Acyl-sn-glycero-3-phosphoglycerol (n-C18:1) [cytosol]

23. 2 ketogluconate transporter
   2-Dehydro-D-gluconate [periplasm] + H+ [periplasm] → 2-Dehydro-D-gluconate [cytosol] + H+ [cytosol]

24. 3,4DHBZ1t LPAREN pp RPAREN
   3,4-Dihydroxybenzoate [periplasm] + H+ [periplasm] → 3,4-Dihydroxybenzoate [cytosol] + H+ [cytosol]
   Genes: k141_146_7

25. 4 Oxopentanoate transport via Na symport
   4 Oxopentanoate [periplasm] + Sodium [periplasm] → 4 Oxopentanoate [cytosol] + Sodium [cytosol]

26. Acetaldehyde reversible transport (periplasm)
   Acetaldehyde [periplasm] ⇌ Acetaldehyde [cytosol]
   Genes: none (spontaneous)

27. N-Acetyl-D-glucosamine transport via PEP:Pyr PTS  (periplasm)
   N-Acetyl-D-glucosamine [periplasm] + Phosphoenolpyruvate [cytosol] → N-Acetyl-D-glucosamine 6-phosphate [cytosol] + Pyruvate [cytosol]
   Genes: k141_60_184

28. Adenine transport via proton symport (reversible) (periplasm)
   Adenine [periplasm] + H+ [periplasm] → Adenine [cytosol] + H+ [cytosol]
   Genes: k141_134_130

29. Adenosine transport in via proton symport (periplasm)
   Adenosine [periplasm] + H+ [periplasm] → Adenosine [cytosol] + H+ [cytosol]
   Genes: k141_101_80

30. AEP transport via ABC system periplasm
   2-Aminoethylphosphonate [periplasm] + ATP [cytosol] + H2O [cytosol] → 2-Aminoethylphosphonate [cytosol] + ADP [cytosol] + H+ [cytosol] + Phosphate [cytosol]
   Genes: k141_28_62

31. D-alanyl-D-alanine (DalaDala) transport via ABC system (periplasm)
   D-Alanyl-D-alanine [periplasm] + ATP [cytosol] + H2O [cytosol] → ADP [cytosol] + D-Alanyl-D-alanine [cytosol] + H+ [cytosol] + Phosphate [cytosol]
   Genes: k141_60_308

32. L-alanine transport via ABC system (periplasm)
   L-Alanine [periplasm] + ATP [cytosol] + H2O [cytosol] → ADP [cytosol] + L-Alanine [cytosol] + H+ [cytosol] + Phosphate [cytosol]
   Genes: k141_101_91 or k141_28_60 or (k141_101_84 and k141_28_60) or (k141_28_60 and k141_60_104)

33. L-alanine transport in via sodium symport (periplasm)
   L-Alanine [periplasm] + Sodium [periplasm] → L-Alanine [cytosol] + Sodium [cytosol]
   Genes: k141_134_127

34. Ampicilin transport  periplasm
   Ampicillin [periplasm] → Ampicillin [cytosol]

35. L-arabinose transport via proton symport (periplasm)
   L-Arabinose [periplasm] + H+ [periplasm] → L-Arabinose [cytosol] + H+ [cytosol]
   Genes: k141_102_38

36. L-arginine transport via ABC system (periplasm), EC 3.6.3.21
   L-Arginine [periplasm] + ATP [cytosol] + H2O [cytosol] → ADP [cytosol] + L-Arginine [cytosol] + H+ [cytosol] + Phosphate [cytosol]
   Genes: k141_105_33 or k141_25_135 or k141_28_62 or k141_60_692

37. L-aspartate transport via ABC system (periplasm), EC 3.6.3.21
   L-Aspartate [periplasm] + ATP [cytosol] + H2O [cytosol] → ADP [cytosol] + L-Aspartate [cytosol] + H+ [cytosol] + Phosphate [cytosol]
   Genes: k141_25_135 or k141_28_62

38. L-aspartate uptake via facillitated diffusion
   L-Aspartate [periplasm] ⇌ L-Aspartate [cytosol]
   Genes: k141_7_54

39. Succinate:aspartate antiporter (periplasm)
   L-Aspartate [periplasm] + Succinate [cytosol] ⇌ L-Aspartate [cytosol] + Succinate [periplasm]
   Genes: k141_34_179

40. Succinate transport via diffusion in (periplasm)
   Succinate [periplasm] ⇌ Succinate [cytosol]
   Genes: k141_7_54

41. Succinate:fumarate antiporter (periplasm)
   Fumarate [periplasm] + Succinate [cytosol] ⇌ Fumarate [cytosol] + Succinate [periplasm]
   Genes: k141_34_179

42. Fumarate transport via diffusion in (periplasm)
   Fumarate [periplasm] ⇌ Fumarate [cytosol]
   Genes: k141_7_54

43. Succintate transport via proton symport (3 H) (periplasm)
   3 H+ [periplasm] + Succinate [periplasm] → 3 H+ [cytosol] + Succinate [cytosol]
   Genes: k141_34_179

44. Succinate:malate antiporter (periplasm)
   L-Malate [periplasm] + Succinate [cytosol] ⇌ L-Malate [cytosol] + Succinate [periplasm]
   Genes: k141_34_179

45. Succinate:D-tartrate antiporter (periplasm)
   Succinate [cytosol] + D-tartrate [periplasm] ⇌ Succinate [periplasm] + D-tartrate [cytosol]
   Genes: k141_34_179

46. D Tartrate facilitated transport periplasm
   D-tartrate [periplasm] ⇌ D-tartrate [cytosol]
   Genes: k141_113_62

47. L-asparate transport via proton symport (3 H) (periplasm)
   L-Aspartate [periplasm] + 3 H+ [periplasm] → L-Aspartate [cytosol] + 3 H+ [cytosol]
   Genes: k141_34_179

48. Calcium transport via ABC system (periplasm), EC 3.6.3.8
   ATP [cytosol] + Calcium [periplasm] + H2O [cytosol] → ADP [cytosol] + Calcium [cytosol] + H+ [cytosol] + Phosphate [cytosol]
   Genes: k141_114_15 or k141_57_48

49. Cadmium (Cd+2) transport out via proton antiport (periplasm)
   Cadmium [cytosol] + H+ [periplasm] + Potassium [periplasm] → Cadmium [periplasm] + H+ [cytosol] + Potassium [cytosol]
   Genes: (k141_134_112 and k141_134_114) or (k141_134_397 and k141_134_398) or (k141_134_112 and k141_134_114 and k141_7_94) or (k141_134_397 and k141_134_398 and k141_7_94)

50. L-Cysteinylglycine (Cys-Gly) transport via ABC system (periplasm)
   ATP [cytosol] + Cys Gly [periplasm] + H2O [cytosol] → ADP [cytosol] + Cys Gly [cytosol] + H+ [cytosol] + Phosphate [cytosol]
   Genes: k141_60_308

51. Choline transport via ABC system (periplasm)
   ATP [cytosol] + Choline [periplasm] + H2O [cytosol] → ADP [cytosol] + Choline [cytosol] + H+ [cytosol] + Phosphate [cytosol]
   Genes: k141_145_409 or (k141_145_408 and k141_145_409)

52. Chloramphenicol transport via diffusion  periplasm to cytosol
   Chloramphenicol [periplasm] → Chloramphenicol [cytosol]

53. CO2 transporter via diffusion (periplasm)
   CO2 [periplasm] ⇌ CO2 [cytosol]
   Genes: none (spontaneous)

54. Cobalt transport out via proton antiporter (periplasm)
   Co2+ [cytosol] + H+ [periplasm] + Potassium [periplasm] → Co2+ [periplasm] + H+ [cytosol] + Potassium [cytosol]
   Genes: (k141_134_112 and k141_134_114) or (k141_134_397 and k141_134_398) or (k141_134_112 and k141_134_114 and k141_7_94) or (k141_134_397 and k141_134_398 and k141_7_94)

55. L-carnitine transport via ABC system (periplasm)
   ATP [cytosol] + L-Carnitine [periplasm] + H2O [cytosol] → ADP [cytosol] + L-Carnitine [cytosol] + H+ [cytosol] + Phosphate [cytosol]
   Genes: k141_145_409 or (k141_145_408 and k141_145_409) or (k141_145_407 and k141_145_408 and k141_145_409)

56. Crotonobetaine transport via ABC system (periplasm)
   ATP [cytosol] + Crotonobetaine [periplasm] + H2O [cytosol] → ADP [cytosol] + Crotonobetaine [cytosol] + H+ [cytosol] + Phosphate [cytosol]
   Genes: (k141_145_408 and k141_145_409) or (k141_145_407 and k141_145_408 and k141_145_409)

57. Cronobetaine outward transport (H+ antiport)
   Crotonobetaine [periplasm] + H+ [periplasm] ⇌ Crotonobetaine [cytosol] + H+ [cytosol]

58. Copper transport via ABC system (periplasm), EC 3.6.3.4
   ATP [cytosol] + Copper [periplasm] + H2O [cytosol] → ADP [cytosol] + Copper [cytosol] + H+ [cytosol] + Phosphate [cytosol]
   Genes: k141_156_30 or k141_60_705

59. Cytidine transport in via proton symport (periplasm)
   Cytidine [periplasm] + H+ [periplasm] → Cytidine [cytosol] + H+ [cytosol]
   Genes: k141_101_80

60. Deoxyadenosine transport in via proton symport (periplasm)
   Deoxyadenosine [periplasm] + H+ [periplasm] → Deoxyadenosine [cytosol] + H+ [cytosol]
   Genes: k141_101_80

61. D-alanine transport via ABC peptide transporter
   D-Alanine [periplasm] + ATP [cytosol] + H2O [cytosol] → ADP [cytosol] + D-Alanine [cytosol] + H+ [cytosol] + Phosphate [cytosol]

62. Deoxycytidine transport in via proton symport (periplasm)
   Deoxycytidine [periplasm] + H+ [periplasm] → Deoxycytidine [cytosol] + H+ [cytosol]
   Genes: k141_101_80

63. Deoxyguanosine transport in via proton symport (periplasm)
   Deoxyguanosine [periplasm] + H+ [periplasm] → Deoxyguanosine [cytosol] + H+ [cytosol]
   Genes: k141_101_80

64. Deoxyinosine transport in via proton symport (periplasm)
   Deoxyinosine [periplasm] + H+ [periplasm] → Deoxyinosine [cytosol] + H+ [cytosol]
   Genes: k141_101_80

65. Deoxy D ribose transport via proton symport periplasm
   Deoxyribose [periplasm] + H+ [periplasm] → Deoxyribose [cytosol] + H+ [cytosol]
   Genes: k141_57_95

66. Deoxyuridine transport in via proton symport (periplasm)
   Deoxyuridine [periplasm] + H+ [periplasm] → Deoxyuridine [cytosol] + H+ [cytosol]
   Genes: k141_101_80

67. 1-deoxy-d-xyluose transport
   1-deoxy-D-xylulose [periplasm] + H+ [periplasm] → 1-deoxy-D-xylulose [cytosol] + H+ [cytosol]

68. D-lactate transport via proton symport (periplasm)
   H+ [periplasm] + D-Lactate [periplasm] → H+ [cytosol] + D-Lactate [cytosol]
   Genes: k141_105_56

69. Ethanolamine transport in via proton symport
   Ethanolamine [periplasm] + H+ [periplasm] → Ethanolamine [cytosol] + H+ [cytosol]
   Genes: k141_162_15

70. Ethanol reversible transport via diffusion (periplasm)
   Ethanol [periplasm] ⇌ Ethanol [cytosol]
   Genes: none (spontaneous)

71. Fatty-acid--CoA ligase (butanoate transport via vectoral Co-A coupling)
   ATP [cytosol] + Butyrate (n-C4:0) [periplasm] + CoA [cytosol] + H+ [periplasm] → AMP [cytosol] + Butanoyl-CoA [cytosol] + H+ [cytosol] + Diphosphate [cytosol]
   Genes: k141_107_18

72. Fatty-acid--CoA ligase (isovalerate transport via vectoral Co-A coupling)
   3-Methylbutanoic acid [periplasm] + ATP [cytosol] + CoA [cytosol] + H+ [periplasm] → AMP [cytosol] + H+ [cytosol] + Isovaleryl-CoA [cytosol] + Diphosphate [cytosol]
   Genes: k141_107_18

73. Fatty-acid--CoA ligase (pentanoate / valerate transport via vectoral Co-A coupling)
   ATP [cytosol] + CoA [cytosol] + H+ [periplasm] + Pentanoate [periplasm] → AMP [cytosol] + H+ [cytosol] + Diphosphate [cytosol] + Pentanoyl-CoA [cytosol]
   Genes: k141_107_18 or k141_25_106 or k141_31_51

74. Iron (III) transport via ABC system (GTP) (periplasm)
   Iron (Fe3+) [periplasm] + GTP [cytosol] + H2O [cytosol] → Iron (Fe3+) [cytosol] + GDP [cytosol] + H+ [cytosol] + Phosphate [cytosol]
   Genes: k141_113_92

75. Enterochelin transport2 via ABC system periplasm
   ATP [cytosol] + Enterochelin [cytosol] + H2O [cytosol] → ADP [cytosol] + Enterochelin [periplasm] + H+ [cytosol] + Phosphate [cytosol]
   Genes: k141_145_215 or k141_145_216

76. Fructose transport via PEP:Pyr PTS (f6p generating) (periplasm)
   D-Fructose [periplasm] + Phosphoenolpyruvate [cytosol] → D-Fructose 6-phosphate [cytosol] + Pyruvate [cytosol]
   Genes: k141_60_184

77. D-fructose transport via PEP:Pyr PTS (periplasm)
   D-Fructose [periplasm] + Phosphoenolpyruvate [cytosol] → D-Fructose 1-phosphate [cytosol] + Pyruvate [cytosol]
   Genes: k141_60_184

78. L-fucose transport via proton symport (periplasm)
   L-Fucose [periplasm] + H+ [periplasm] → L-Fucose [cytosol] + H+ [cytosol]
   Genes: k141_57_95

79. Fumarate transport via proton symport (3 H) (periplasm)
   Fumarate [periplasm] + 3 H+ [periplasm] → Fumarate [cytosol] + 3 H+ [cytosol]
   Genes: k141_34_179

80. Sn-glycerol-3-phosphoethanolamine transport via ABC system (periplasm)
   ATP [cytosol] + Sn-Glycero-3-phosphoethanolamine [periplasm] + H2O [cytosol] → ADP [cytosol] + Sn-Glycero-3-phosphoethanolamine [cytosol] + H+ [cytosol] + Phosphate [cytosol]
   Genes: k141_113_22

81. Sn-glycerol-3-phosphoglycerol transport via ABC system (periplasm)
   ATP [cytosol] + Glycerophosphoglycerol [periplasm] + H2O [cytosol] → ADP [cytosol] + Glycerophosphoglycerol [cytosol] + H+ [cytosol] + Phosphate [cytosol]
   Genes: k141_113_22

82. Sn-glycerol-3-phosphoethanolamine transport via ABC system (periplasm)
   ATP [cytosol] + Sn-Glycero-3-phospho-1-inositol [periplasm] + H2O [cytosol] → ADP [cytosol] + Sn-Glycero-3-phospho-1-inositol [cytosol] + H+ [cytosol] + Phosphate [cytosol]
   Genes: k141_113_22

83. D-galactose transport via ABC system (periplasm), EC 3.6.3.17
   ATP [cytosol] + D-Galactose [periplasm] + H2O [cytosol] → ADP [cytosol] + D-Galactose [cytosol] + H+ [cytosol] + Phosphate [cytosol]
   Genes: k141_60_104

84. D-galactose transport in via proton symport (periplasm)
   D-Galactose [periplasm] + H+ [periplasm] → D-Galactose [cytosol] + H+ [cytosol]
   Genes: k141_102_38

85. D-glucuronate transport via proton symport, reversible (periplasm)
   D-Glucuronate [periplasm] + H+ [periplasm] → D-Glucuronate [cytosol] + H+ [cytosol]
   Genes: k141_105_196 or k141_162_209

86. D-glucose transport via PEP:Pyr PTS (periplasm)
   D-Glucose [periplasm] + Phosphoenolpyruvate [cytosol] → D-Glucose 6-phosphate [cytosol] + Pyruvate [cytosol]
   Genes: k141_60_184

87. D-glucose transport in via proton symport (periplasm)
   D-Glucose [periplasm] + H+ [periplasm] → D-Glucose [cytosol] + H+ [cytosol]
   Genes: k141_102_38 or k141_60_389

88. L-glutamine transport via ABC system (periplasm), EC 3.6.3.21
   ATP [cytosol] + L-Glutamine [periplasm] + H2O [cytosol] → ADP [cytosol] + L-Glutamine [cytosol] + H+ [cytosol] + Phosphate [cytosol]
   Genes: k141_25_135 or k141_25_39

89. 4-aminobutyrate/glutamate antiport (periplasm)
   4-Aminobutanoate [cytosol] + L-Glutamate [periplasm] ⇌ 4-Aminobutanoate [periplasm] + L-Glutamate [cytosol]
   Genes: k141_25_115

90. L-glutamate transport via ABC system (periplasm), EC 3.6.3.21
   ATP [cytosol] + L-Glutamate [periplasm] + H2O [cytosol] → ADP [cytosol] + L-Glutamate [cytosol] + H+ [cytosol] + Phosphate [cytosol]
   Genes: k141_25_135 or k141_28_62

91. Sn-Glycerol 2-phosphate transport via ABC system (periplasm)
   ATP [cytosol] + Glycerol 2-phosphate [periplasm] + H2O [cytosol] → ADP [cytosol] + Glycerol 2-phosphate [cytosol] + H+ [cytosol] + Phosphate [cytosol]
   Genes: k141_113_22

92. Sn-Glycerol 3-phosphate transport via ABC system (periplasm), EC 3.6.3.20
   ATP [cytosol] + Glycerol 3-phosphate [periplasm] + H2O [cytosol] → ADP [cytosol] + Glycerol 3-phosphate [cytosol] + H+ [cytosol] + Phosphate [cytosol]
   Genes: k141_113_22

93. Glycolate transport via proton symport, reversible (periplasm)
   Glycolate [periplasm] + H+ [periplasm] → Glycolate [cytosol] + H+ [cytosol]
   Genes: k141_105_56

94. Glycerol transport via channel (periplasm)
   Glycerol [cytosol] ⇌ Glycerol [periplasm]
   Genes: none (spontaneous)

95. Guanosine transport in via proton symport (periplasm)
   Guanosine [periplasm] + H+ [periplasm] → Guanosine [cytosol] + H+ [cytosol]
   Genes: k141_101_80

96. Guanine transport in via proton symport (periplasm)
   Guanine [periplasm] + H+ [periplasm] → Guanine [cytosol] + H+ [cytosol]
   Genes: k141_134_130

97. Guanine transport via diffusion (periplasm)
   Guanine [periplasm] ⇌ Guanine [cytosol]
   Genes: k141_134_130

98. H2O transport via diffusion (periplasm)
   H2O [periplasm] ⇌ H2O [cytosol]
   Genes: none (spontaneous)

99. Hydrogen transport diffusion (periplasm)
   Hydrogen [periplasm] ⇌ Hydrogen [cytosol]
   Genes: none (spontaneous)

100. Mercury  Hg2  transport via diffusion  periplasm to cytoplasm
   Mercury charged 2 [periplasm] → Mercury charged 2 [cytosol]

101. L-histidine transport via ABC system (periplasm), EC 3.6.3.21
   ATP [cytosol] + H2O [cytosol] + L-Histidine [periplasm] → ADP [cytosol] + H+ [cytosol] + L-Histidine [cytosol] + Phosphate [cytosol]
   Genes: k141_101_91 or k141_25_135

102. H+/K+ gastric/non-gastric P-ATPase and ABC ATPase (periplasm), EC 3.6.3.10, 3.6.3.12
   ATP [cytosol] + H2O [cytosol] + Potassium [periplasm] → ADP [cytosol] + H+ [periplasm] + Potassium [cytosol] + Phosphate [cytosol]
   Genes: k141_25_154 and k141_25_155 and k141_25_156

103. L-isoleucine transport via ABC system (periplasm)
   ATP [cytosol] + H2O [cytosol] + L-Isoleucine [periplasm] → ADP [cytosol] + H+ [cytosol] + L-Isoleucine [cytosol] + Phosphate [cytosol]
   Genes: k141_25_135 or k141_28_60 or (k141_101_84 and k141_28_60) or (k141_131_6 and k141_28_60) or (k141_28_60 and k141_60_104)

104. Indole transport via proton symport, irreversible (periplasm)
   H+ [periplasm] + Indole [periplasm] → H+ [cytosol] + Indole [cytosol]
   Genes: k141_134_97 or k141_57_31 or (k141_134_97 and k141_145_183) or (k141_145_183 and k141_57_31) or (k141_57_31 and k141_60_299)

105. Inosine transport in via proton symport (periplasm)
   H+ [periplasm] + Inosine [periplasm] → H+ [cytosol] + Inosine [cytosol]
   Genes: k141_101_80

106. L-leucine transport via ABC system (periplasm)
   ATP [cytosol] + H2O [cytosol] + L-Leucine [periplasm] → ADP [cytosol] + H+ [cytosol] + L-Leucine [cytosol] + Phosphate [cytosol]
   Genes: k141_101_91 or k141_25_135 or k141_28_60 or (k141_101_84 and k141_28_60) or (k141_131_6 and k141_28_60) or (k141_28_60 and k141_60_104)

107. L-lactate reversible transport via proton symport (periplasm)
   H+ [periplasm] + L-Lactate [periplasm] → H+ [cytosol] + L-Lactate [cytosol]
   Genes: k141_105_56

108. Maltohexaose transport via ABC system (periplasm)
   ATP [cytosol] + H2O [cytosol] + Maltohexaose [periplasm] → ADP [cytosol] + H+ [cytosol] + Maltohexaose [cytosol] + Phosphate [cytosol]
   Genes: k141_105_33 or k141_156_13

109. Maltose transport via ABC system (periplasm), EC 3.6.3.19
   ATP [cytosol] + H2O [cytosol] + Maltose [periplasm] → ADP [cytosol] + H+ [cytosol] + Maltose [cytosol] + Phosphate [cytosol]
   Genes: k141_105_33 or k141_156_13

110. Maltose transport via PEP:Pyr PTS (periplasm)
   Maltose [periplasm] + Phosphoenolpyruvate [cytosol] → Maltose 6'-phosphate [cytosol] + Pyruvate [cytosol]
   Genes: k141_60_184

111. Malate transport via proton symport (3 H) (periplasm)
   3 H+ [periplasm] + L-Malate [periplasm] → 3 H+ [cytosol] + L-Malate [cytosol]
   Genes: k141_34_179

112. 2-O-alpha-mannosyl-D-glycerate transport via PEP:Pyr PTS (periplasm)
   2(alpha-D-Mannosyl)-D-glycerate [periplasm] + Phosphoenolpyruvate [cytosol] → 2(alpha-D-Mannosyl-6-phosphate)-D-glycerate [cytosol] + Pyruvate [cytosol]
   Genes: k141_60_184

113. D-mannose transport via PEP:Pyr PTS (periplasm)
   D-Mannose [periplasm] + Phosphoenolpyruvate [cytosol] → D-Mannose 6-phosphate [cytosol] + Pyruvate [cytosol]
   Genes: k141_60_184

114. Cytosine transport in via proton symport  periplasm
   5-Methylcytosine [periplasm] + H+ [periplasm] → 5-Methylcytosine [cytosol] + H+ [cytosol]

115. Melibiose transport in via symport (periplasm)
   H+ [periplasm] + Melibiose [periplasm] → H+ [cytosol] + Melibiose [cytosol]
   Genes: k141_162_176